One subsystem of EMBL GEMs Bacillus massilioanorexius AP8, a genome-scale metabolic model of Bacillus massilioanorexius AP8: 4 reactions and 5 genes.
The model file names no subsystems; reactions are grouped by the subsystem or pathway that their identifiers have in BiGG, VMH, KEGG or MetaCyc, so a group may be only a fragment of its pathway.

1. Allantoin transport in via proton symport
   Allantoin [extracellular space] + H+ [extracellular space] <=> Allantoin [cytosol] + H+ [cytosol]
   Genes: WP_019241606.1 or WP_019241906.1

2. Deoxyadenosine kinase, EC 2.7.1.76
   ATP + Deoxyadenosine => ADP + DAMP + H+  (cytosol)
   Genes: WP_019244544.1

3. Deoxyguanosine kinase, EC 2.7.1.113, 2.7.1.145, 2.7.1.74
   ATP + Deoxyguanosine => ADP + DGMP + H+  (cytosol)
   Genes: WP_019244543.1

4. Nucleoside diphosphate kinase  ATPIDP, EC 2.7.4.6
   ATP + IDP => ADP + ITP  (cytosol)
   Genes: WP_019242026.1

Subsystem: Purine metabolism